D-Glutamine and D-glutamate metabolism in Gardnerella vaginalis
Subsystem of 2702.424 (emmamglass/bacterialvaginosis_interactions), a genome-scale metabolic model of Gardnerella vaginalis. It holds 3 reactions and 3 genes.
The model file names no subsystems; reactions are grouped by the subsystem or pathway that their identifiers have in BiGG, VMH, KEGG or MetaCyc, so a group may be only a fragment of its pathway.
The model names genes by KEGG entries, such as gva:HMPREF0424_0440. These are probably homologs, not this organism's own genes.

reaction | equation | compartment | EC | gene rule | PMID
rxn00193_c: Glutamate Racemase | L-Glutamate <=> D-Glutamate | cytosol | 5.1.1.3 | gva:HMPREF0424_0440 | -
rxn02008_c: UDP-N-acetylmuramoyl-L-alanine:D-glutamate ligase(ADP-forming) | UDP-N-acetylmuramoyl-L-alanine + ATP + D-Glutamate => UDP-N-acetylmuramoyl-L-alanyl-D-glutamate + ADP + Phosphate + H+ | cytosol | 6.3.2.9 | gva:HMPREF0424_1103 | -
rxn02286_c: UDP-N-acetylmuramate:L-alanine ligase (ADP-forming) | UDP-MurNAc + ATP + L-Alanine => ADP + Phosphate + H+ + UDP-N-acetylmuramoyl-L-alanine | cytosol | 6.3.2.8 | gva:HMPREF0424_1100 | -